One subsystem of Path2Models BMID000000140541, a genome-scale metabolic model of Baumannia cicadellinicola subsp. Homalodisca coagulata: 2 reactions and 2 genes.
The model assigns no subsystems; reactions are grouped by the KEGG pathway of their KEGG reaction, so a group may be only a fragment of its pathway. Arrows are two-way because the pipeline did not curate directions.

- 2-oxoglutarate + L-tyrosine zwitterion <-> 3-(4-hydroxyphenyl)pyruvate + L-glutamate in the intracellular. L-tyrosine:2-oxoglutarate aminotransferase (EC 2.6.1.1, 2.6.1.5, 2.6.1.57, 2.6.1.9), encoded by BCI_0407 or BCI_0403.
- H(+) + H2O + dioxygen + L-tyrosine zwitterion <-> H(+) + NH4(+) + 3-(4-hydroxyphenyl)pyruvate + hydrogen peroxide in the intracellular. L-Tyrosine:oxygen oxidoreductase (deaminating) (EC 1.4.3.2), encoded by BCI_0403 or BCI_0407.

Subsystem: Isoquinoline alkaloid biosynthesis